EMBL GEMs Culturomica massiliensis Marseille P2698: Mannan Metabolism
Organism: Culturomica massiliensis Marseille P2698
6 reactions and 2 genes.
The model file names no subsystems; reactions are grouped by the subsystem or pathway that their identifiers have in BiGG, VMH, KEGG or MetaCyc, so a group may be only a fragment of its pathway.

reaction | equation | compartment | EC | gene rule | PMID
GALMAN600a_e: Hydrolysis of galactomannan (extracellular) | 149 H2O + Galactomannan (n=600 repeat units mannose, alpha-1,4 man) => 150 Galactomannan(n=4 repeat units mannose, alpha-1,4 man) | extracellular space | - | WP_068690920.1 | -
GALMAN600b_e: Hydrolysis of galactomannan (extracellular) | 99 H2O + Galactomannan (n=600 repeat units mannose, alpha-1,4 man) => 100 Galactomannan(n=6 repeat units mannose, alpha-1,4 man) | extracellular space | - | WP_068690920.1 | -
GALMAN600c_e: Hydrolysis of galactomannan (extracellular) | 124 H2O + Galactomannan (n=600 repeat units mannose, alpha-1,4 man) => 75 Galactomannan(n=4 repeat units mannose, alpha-1,4 man) + 50 Galactomannan(n=6 repeat units mannose, alpha-1,4 man) | extracellular space | - | WP_068690920.1 | -
MANA3: Mannase | H2O + Mannotetraose => D-Mannose + Mannotriose (beta-1,4) | cytosol | - | WP_068691893.1 | -
MANA2: Mannase | H2O + Mannotriose (beta-1,4) => D-Mannose + Mannobiose (beta-1,4) | cytosol | - | WP_068691893.1 | -
MANA1: Mannase | H2O + Mannobiose (beta-1,4) => 2 D-Mannose | cytosol | - | WP_068691893.1 | -

Genes: WP_068690920.1, WP_068691893.1